KBase model GCF_000828615.1: Histidine metabolism
Organism: Thiolapillus brandeum
11 reactions and 13 genes.
The model file names no subsystems; reactions are grouped by the subsystem or pathway that their identifiers have in BiGG, VMH, KEGG or MetaCyc, so a group may be only a fragment of its pathway.

1. 5-Amino-2-oxopentanoate:2-oxoglutarate aminotransferase, EC 2.6.1.9
   2-Oxoglutarate + L-histidinol-phosphate <-> L-Glutamate + imidazole acetol-phosphate  (cytosol)
   Genes: TBH_RS02325 and TBH_RS10975

2. 1-(5-phospho-D-ribosyl)-ATP:diphosphate phospho-alpha-D-ribosyl-transferase, EC 2.4.2.17
   ATP + PRPP -> PPi + H+ + Phosphoribosyl-ATP  (cytosol)
   Genes: TBH_RS02315 or TBH_RS10830

3. Phosphoribosyl-ATP pyrophosphohydrolase, EC 3.6.1.31
   H2O + Phosphoribosyl-ATP -> PPi + 2 H+ + Phosphoribosyl-AMP  (cytosol)
   Genes: TBH_RS12140 and TBH_RS03655

4. 1-(5-phospho-D-ribosyl)-AMP 1,6-hydrolase, EC 3.5.4.19
   H2O + Phosphoribosyl-AMP <-> phosphoribosylformiminoaicar-phosphate  (cytosol)
   Genes: TBH_RS12140 and TBH_RS03655

5. N-(5'-Phospho-D-ribosylformimino)-5-amino-1- (5''-phospho-D-ribosyl)-4-imidazolecarboxamide ketol-isomerase, EC 5.3.1.16
   H+ + phosphoribosylformiminoaicar-phosphate <-> phosphoribulosylformimino-AICAR-phosphate  (cytosol)
   Genes: TBH_RS03645

6. Imidazole-glycerol-3-phosphate synthase, EC 2.4.2.-, 4.1.3.-, 4.3.2.10
   L-Glutamine + phosphoribulosylformimino-AICAR-phosphate -> L-Glutamate + 2 H+ + D-erythro-imidazol-glycerol-phosphate + AICAR  (cytosol)
   Genes: TBH_RS03650 and TBH_RS03640

7. D-erythro-1-(Imidazol-4-yl)glycerol 3-phosphate hydro-lyase, EC 4.2.1.19
   D-erythro-imidazol-glycerol-phosphate -> H2O + imidazole acetol-phosphate  (cytosol)
   Genes: TBH_RS03635

8. L-Histidinol-phosphate phosphohydrolase, EC 3.1.3.15
   H2O + L-histidinol-phosphate -> Phosphate + L-Histidinol  (cytosol)
   Genes: TBH_RS00030

9. L-Histidinol:NAD+ oxidoreductase, EC 1.1.1.23
   NAD + L-Histidinol <-> NADH + H+ + L-Histidinal  (cytosol)
   Genes: TBH_RS02320

10. L-Histidinal:NAD+ oxidoreductase, EC 1.1.1.23
   H2O + NAD + L-Histidinal -> NADH + 2 H+ + L-Histidine  (cytosol)
   Genes: TBH_RS02320

11. Imidazole acetaldehyde:NAD+ oxidoreductase, EC 1.2.1.3
   H2O + NAD + Imidazole acetaldehyde -> NADH + 2 H+ + 4-Imidazoleacetate  (cytosol)
   Genes: TBH_RS05535

Genes: TBH_RS02325, TBH_RS10975, TBH_RS02315, TBH_RS10830, TBH_RS00030, TBH_RS02320, TBH_RS12140, TBH_RS03655, TBH_RS03645, TBH_RS03650, TBH_RS03640, TBH_RS05535, TBH_RS03635